Biosynthesis of amino acids - Rathayibacter rathayi
KEGG pathway rry01230
Organism: Rathayibacter rathayi (Prokaryotes > Bacteria > Actinomycetota > Rathayibacter)
Projected from a reference pathway through KEGG orthologs, so not all of it need apply to this organism.
Class: Pathway map

This map presents a modular architecture of the biosynthesis pathways of twenty amino acids, which may be viewed as consisting of the core part and its extensions. The core part is the KEGG module for conversion of three-carbon compounds from glyceraldehyde-3P to pyruvate, together with the pathways around serine and glycine. This KEGG module is the most conserved one in the KEGG MODULE database and is found in almost all the completely sequenced genomes. The extensions are the pathways containing the reaction modules RM001, RM033, RM032, and RM002 for biosynthesis of branched-chain amino acids (left) and basic amino acids (bottom), and the pathways for biosynthesis of histidine and aromatic amino acids (top right). It is interesting to note that the so-called essential amino acids that cannot be synthesized in human and other organisms generally appear in these extensions. Furthermore, the bottom extension of basic amino acids appears to be most divergent containing multiple pathways for lysine biosynthesis and multiple gene sets for arginine biosynthesis.

## Valine/isoleucine biosynthesis, pyruvate => valine / 2-oxobutanoate => isoleucine (module M00019, complete in this genome)
(1) Pyruvate => (S)-2-Acetolactate. (S)-2-Acetolactate + CO2 <=> 2 Pyruvate (R00226, EC 2.2.1.6). Catalysed by acetolactate synthase I/II/III large subunit: C1O28_03750; acetolactate synthase I/III small subunit: C1O28_03755.
(2) (S)-2-Acetolactate <=> 3-Hydroxy-3-methyl-2-oxobutanoic acid (R05071, EC 1.1.1.86). Catalysed by ketol-acid reductoisomerase: C1O28_03760.
(3) 3-Hydroxy-3-methyl-2-oxobutanoic acid => (R)-2,3-Dihydroxy-3-methylbutanoate. (R)-2,3-Dihydroxy-3-methylbutanoate + NADP+ <=> 3-Hydroxy-3-methyl-2-oxobutanoic acid + NADPH + H+ (R04440, EC 1.1.1.86). Catalysed by ketol-acid reductoisomerase: C1O28_03760.
Alternative to steps 2-3: (S)-2-Acetolactate => (R)-2,3-Dihydroxy-3-methylbutanoate. (R)-2,3-Dihydroxy-3-methylbutanoate + NADP+ <=> (S)-2-Acetolactate + NADPH + H+ (R04439, EC 1.1.1.86). Catalysed by ketol-acid reductoisomerase: C1O28_03760.
(4) (R)-2,3-Dihydroxy-3-methylbutanoate => 3-Methyl-2-oxobutanoic acid. (R)-2,3-Dihydroxy-3-methylbutanoate <=> 3-Methyl-2-oxobutanoic acid + H2O (R04441, EC 4.2.1.9). Catalysed by dihydroxy-acid dehydratase: ilvD (C1O28_03745).
(5) 3-Methyl-2-oxobutanoic acid <=> L-Valine. L-Valine + 2-Oxoglutarate <=> 3-Methyl-2-oxobutanoic acid + L-Glutamate (R01214, EC 2.6.1.42). Catalysed by branched-chain amino acid aminotransferase: C1O28_03835.
(6) New starting compound: 2-Oxobutanoate => (S)-2-Aceto-2-hydroxybutanoate. Pyruvate + 2-Oxobutanoate <=> (S)-2-Aceto-2-hydroxybutanoate + CO2 (R08648, EC 2.2.1.6). Catalysed by acetolactate synthase I/II/III large subunit: C1O28_03750; acetolactate synthase I/III small subunit: C1O28_03755.
(7) (S)-2-Aceto-2-hydroxybutanoate <=> (R)-3-Hydroxy-3-methyl-2-oxopentanoate (R05069, EC 1.1.1.86). Catalysed by ketol-acid reductoisomerase: C1O28_03760.
(8) (R)-3-Hydroxy-3-methyl-2-oxopentanoate => (R)-2,3-Dihydroxy-3-methylpentanoate. (R)-2,3-Dihydroxy-3-methylpentanoate + NADP+ <=> (R)-3-Hydroxy-3-methyl-2-oxopentanoate + NADPH + H+ (R05068, EC 1.1.1.86). Catalysed by ketol-acid reductoisomerase: C1O28_03760.
(9) (R)-2,3-Dihydroxy-3-methylpentanoate => (S)-3-Methyl-2-oxopentanoic acid. (R)-2,3-Dihydroxy-3-methylpentanoate <=> (S)-3-Methyl-2-oxopentanoic acid + H2O (R05070, EC 4.2.1.9). Catalysed by dihydroxy-acid dehydratase: ilvD.
(10) (S)-3-Methyl-2-oxopentanoic acid <=> L-Isoleucine. L-Isoleucine + 2-Oxoglutarate <=> (S)-3-Methyl-2-oxopentanoic acid + L-Glutamate (R02199, EC 2.6.1.42). Catalysed by branched-chain amino acid aminotransferase: C1O28_03835.

## Lysine biosynthesis, succinyl-DAP pathway, aspartate => lysine (module M00016, complete in this genome)
(1) L-Aspartate => 4-Phospho-L-aspartate. ATP + L-Aspartate <=> ADP + 4-Phospho-L-aspartate (R00480, EC 2.7.2.4). Catalysed by aspartate kinase: C1O28_09855.
(2) 4-Phospho-L-aspartate => L-Aspartate 4-semialdehyde. L-Aspartate 4-semialdehyde + Orthophosphate + NADP+ <=> 4-Phospho-L-aspartate + NADPH + H+ (R02291, EC 1.2.1.11). Catalysed by aspartate-semialdehyde dehydrogenase: C1O28_09850.
(3) L-Aspartate 4-semialdehyde => (2S,4S)-4-Hydroxy-2,3,4,5-tetrahydrodipicolinate. L-Aspartate 4-semialdehyde + Pyruvate <=> (2S,4S)-4-Hydroxy-2,3,4,5-tetrahydrodipicolinate + H2O (R10147, EC 4.3.3.7). Catalysed by 4-hydroxy-tetrahydrodipicolinate synthase: dapA (C1O28_04160), C1O28_05950, C1O28_12570.
(4) (2S,4S)-4-Hydroxy-2,3,4,5-tetrahydrodipicolinate => 2,3,4,5-Tetrahydrodipicolinate. 2,3,4,5-Tetrahydrodipicolinate + NAD+ + H2O <=> (2S,4S)-4-Hydroxy-2,3,4,5-tetrahydrodipicolinate + NADH + H+ (R04198, EC 1.17.1.8). Catalysed by 4-hydroxy-tetrahydrodipicolinate reductase: C1O28_04125. Alternatively: 2,3,4,5-Tetrahydrodipicolinate + NADP+ + H2O <=> (2S,4S)-4-Hydroxy-2,3,4,5-tetrahydrodipicolinate + NADPH + H+ (R04199, EC 1.17.1.8). Catalysed by 4-hydroxy-tetrahydrodipicolinate reductase: C1O28_04125.
(5) 2,3,4,5-Tetrahydrodipicolinate => N-Succinyl-2-L-amino-6-oxoheptanedioate. Succinyl-CoA + 2,3,4,5-Tetrahydrodipicolinate + H2O <=> CoA + N-Succinyl-2-L-amino-6-oxoheptanedioate (R04365, EC 2.3.1.117). Catalysed by 2,3,4,5-tetrahydropyridine-2,6-dicarboxylate N-succinyltransferase: dapD (C1O28_08420).
(6) N-Succinyl-2-L-amino-6-oxoheptanedioate => N-Succinyl-LL-2,6-diaminoheptanedioate. N-Succinyl-LL-2,6-diaminoheptanedioate + 2-Oxoglutarate <=> N-Succinyl-2-L-amino-6-oxoheptanedioate + L-Glutamate (R04475, EC 2.6.1.17). Catalysed by acetylornithine/N-succinyldiaminopimelate aminotransferase: C1O28_04345; N-succinyldiaminopimelate aminotransferase: C1O28_03505.
(7) N-Succinyl-LL-2,6-diaminoheptanedioate => LL-2,6-Diaminoheptanedioate. N-Succinyl-LL-2,6-diaminoheptanedioate + H2O <=> Succinate + LL-2,6-Diaminoheptanedioate (R02734, EC 3.5.1.18). Catalysed by succinyl-diaminopimelate desuccinylase: C1O28_08415.
(8) LL-2,6-Diaminoheptanedioate <=> meso-2,6-Diaminoheptanedioate (R02735, EC 5.1.1.7). Catalysed by diaminopimelate epimerase: C1O28_04215.
(9) meso-2,6-Diaminoheptanedioate => L-Lysine. meso-2,6-Diaminoheptanedioate <=> L-Lysine + CO2 (R00451, EC 4.1.1.20). Catalysed by diaminopimelate decarboxylase: lysA (C1O28_08305).

## Histidine biosynthesis, PRPP => histidine (module M00026, complete in this genome)
(1) 5-Phospho-alpha-D-ribose 1-diphosphate => 1-(5-Phospho-D-ribosyl)-ATP. 1-(5-Phospho-D-ribosyl)-ATP + Diphosphate <=> ATP + 5-Phospho-alpha-D-ribose 1-diphosphate (R01071, EC 2.4.2.17). Catalysed by ATP phosphoribosyltransferase: C1O28_05390.
(2) 1-(5-Phospho-D-ribosyl)-ATP => Phosphoribosyl-AMP. 1-(5-Phospho-D-ribosyl)-ATP + H2O <=> Phosphoribosyl-AMP + Diphosphate (R04035, EC 3.6.1.31). Catalysed by phosphoribosyl-ATP pyrophosphohydrolase: C1O28_05385.
(3) Phosphoribosyl-AMP => 5-(5-Phospho-D-ribosylaminoformimino)-1-(5-phosphoribosyl)-imidazole-4-carboxamide. Phosphoribosyl-AMP + H2O <=> 5-(5-Phospho-D-ribosylaminoformimino)-1-(5-phosphoribosyl)-imidazole-4-carboxamide (R04037, EC 3.5.4.19). Catalysed by phosphoribosyl-AMP cyclohydrolase: C1O28_05400.
(4) 5-(5-Phospho-D-ribosylaminoformimino)-1-(5-phosphoribosyl)-imidazole-4-carboxamide <=> N-(5'-Phospho-D-1'-ribulosylformimino)-5-amino-1-(5''-phospho-D-ribosyl)-4-imidazolecarboxamide (R04640, EC 5.3.1.16). Catalysed by phosphoribosyl isomerase A: C1O28_04265.
(5) N-(5'-Phospho-D-1'-ribulosylformimino)-5-amino-1-(5''-phospho-D-ribosyl)-4-imidazolecarboxamide => D-erythro-1-(Imidazol-4-yl)glycerol 3-phosphate. N-(5'-Phospho-D-1'-ribulosylformimino)-5-amino-1-(5''-phospho-D-ribosyl)-4-imidazolecarboxamide + L-Glutamine <=> D-erythro-1-(Imidazol-4-yl)glycerol 3-phosphate + 1-(5'-Phosphoribosyl)-5-amino-4-imidazolecarboxamide + L-Glutamate (R04558, EC 4.3.2.10). Catalysed by imidazole glycerol-phosphate synthase subunit HisF: C1O28_05395; imidazole glycerol-phosphate synthase subunit HisH: C1O28_04260.
(6) D-erythro-1-(Imidazol-4-yl)glycerol 3-phosphate => 3-(Imidazol-4-yl)-2-oxopropyl phosphate. D-erythro-1-(Imidazol-4-yl)glycerol 3-phosphate <=> 3-(Imidazol-4-yl)-2-oxopropyl phosphate + H2O (R03457, EC 4.2.1.19). Catalysed by imidazoleglycerol-phosphate dehydratase: C1O28_04255.
(7) 3-(Imidazol-4-yl)-2-oxopropyl phosphate => L-Histidinol phosphate. L-Histidinol phosphate + 2-Oxoglutarate <=> 3-(Imidazol-4-yl)-2-oxopropyl phosphate + L-Glutamate (R03243, EC 2.6.1.9). Catalysed by histidinol-phosphate aminotransferase: C1O28_04250, hisC (C1O28_14775).
(8) L-Histidinol phosphate => L-Histidinol. L-Histidinol phosphate + H2O <=> L-Histidinol + Orthophosphate (R03013, EC 3.1.3.15). Catalysed by histidinol-phosphatase: C1O28_03675.
(9) L-Histidinol => L-Histidinal. L-Histidinol + NAD+ <=> L-Histidinal + NADH + H+ (R03012, EC 1.1.1.23). Catalysed by histidinol dehydrogenase: hisD (C1O28_04935).
(10) L-Histidinal => L-Histidine. L-Histidinal + H2O + NAD+ <=> L-Histidine + NADH + H+ (R01163, EC 1.1.1.23). Catalysed by histidinol dehydrogenase: hisD.

## Glycolysis, core module involving three-carbon compounds (module M00002, complete in this genome)
(1) Glycerone phosphate <=> D-Glyceraldehyde 3-phosphate. D-Glyceraldehyde 3-phosphate <=> Glycerone phosphate (R01015, EC 5.3.1.1). Catalysed by triosephosphate isomerase (TIM): C1O28_05585.
(2) D-Glyceraldehyde 3-phosphate <=> 3-Phospho-D-glyceroyl phosphate. D-Glyceraldehyde 3-phosphate + Orthophosphate + NAD+ <=> 3-Phospho-D-glyceroyl phosphate + NADH + H+ (R01061, EC 1.2.1.12). Catalysed by glyceraldehyde 3-phosphate dehydrogenase (phosphorylating): gap (C1O28_05575).
(3) 3-Phospho-D-glyceroyl phosphate <=> 3-Phospho-D-glycerate. ATP + 3-Phospho-D-glycerate <=> ADP + 3-Phospho-D-glyceroyl phosphate (R01512, EC 2.7.2.3). Catalysed by phosphoglycerate kinase: pgk (C1O28_05580).
(4) 3-Phospho-D-glycerate <=> 2-Phospho-D-glycerate. 2-Phospho-D-glycerate <=> 3-Phospho-D-glycerate (R01518, EC 5.4.2.11). Catalysed by 2,3-bisphosphoglycerate-dependent phosphoglycerate mutase: C1O28_02515.
(5) 2-Phospho-D-glycerate <=> Phosphoenolpyruvate. 2-Phospho-D-glycerate <=> Phosphoenolpyruvate + H2O (R00658, EC 4.2.1.11). Catalysed by enolase 1/2/3: C1O28_03265.
(6) Phosphoenolpyruvate => Pyruvate. ATP + Pyruvate <=> ADP + Phosphoenolpyruvate (R00200, EC 2.7.1.40). Catalysed by pyruvate kinase: pyk (C1O28_05445).

## Threonine biosynthesis, aspartate => homoserine => threonine (module M00018, complete in this genome)
(1) L-Aspartate => 4-Phospho-L-aspartate. Reaction R00480 (C1O28_09855), as in step 1 of module M00016.
(2) 4-Phospho-L-aspartate => L-Aspartate 4-semialdehyde. Reaction R02291 (C1O28_09850), as in step 2 of module M00016.
(3) L-Aspartate 4-semialdehyde => L-Homoserine. L-Homoserine + NAD+ <=> L-Aspartate 4-semialdehyde + NADH + H+ (R01773, EC 1.1.1.3). Catalysed by homoserine dehydrogenase: C1O28_01730, C1O28_08300. Alternatively: L-Homoserine + NADP+ <=> L-Aspartate 4-semialdehyde + NADPH + H+ (R01775, EC 1.1.1.3). Catalysed by homoserine dehydrogenase: C1O28_01730, C1O28_08300.
(4) L-Homoserine => O-Phospho-L-homoserine. ATP + L-Homoserine <=> ADP + O-Phospho-L-homoserine (R01771, EC 2.7.1.39). Catalysed by homoserine kinase: C1O28_08290.
(5) O-Phospho-L-homoserine => L-Threonine. O-Phospho-L-homoserine + H2O <=> L-Threonine + Orthophosphate (R01466, EC 4.2.3.1). Catalysed by threonine synthase: C1O28_08295.

## Ornithine biosynthesis, glutamate => ornithine (module M00028, complete in this genome)
(1) L-Glutamate => N-Acetyl-L-glutamate. Acetyl-CoA + L-Glutamate <=> CoA + N-Acetyl-L-glutamate (R00259, EC 2.3.1.1). Catalysed by amino-acid N-acetyltransferase: C1O28_11340; glutamate N-acetyltransferase / amino-acid N-acetyltransferase: C1O28_04335; N-acetylglutamate synthase: C1O28_12890.
(2) N-Acetyl-L-glutamate => N-Acetyl-L-glutamate 5-phosphate. ATP + N-Acetyl-L-glutamate <=> ADP + N-Acetyl-L-glutamate 5-phosphate (R02649, EC 2.7.2.8). Catalysed by acetylglutamate kinase: argB (C1O28_04340).
(3) N-Acetyl-L-glutamate 5-phosphate => N-Acetyl-L-glutamate 5-semialdehyde. N-Acetyl-L-glutamate 5-semialdehyde + Orthophosphate + NADP+ <=> N-Acetyl-L-glutamate 5-phosphate + NADPH + H+ (R03443, EC 1.2.1.38). Catalysed by N-acetyl-gamma-glutamyl-phosphate reductase: C1O28_04330.
(4) N-Acetyl-L-glutamate 5-semialdehyde => N-Acetylornithine. N-Acetylornithine + 2-Oxoglutarate <=> N-Acetyl-L-glutamate 5-semialdehyde + L-Glutamate (R02283, EC 2.6.1.11). Catalysed by acetylornithine/N-succinyldiaminopimelate aminotransferase: C1O28_04345.
(5) N-Acetylornithine => L-Ornithine. N-Acetylornithine + L-Glutamate <=> L-Ornithine + N-Acetyl-L-glutamate (R02282, EC 2.3.1.35). Catalysed by glutamate N-acetyltransferase / amino-acid N-acetyltransferase: C1O28_04335.

## Pentose phosphate pathway, non-oxidative phase, fructose-6P => ribose-5P (module M00007, complete in this genome)
(1) D-Fructose 6-phosphate + D-Glyceraldehyde 3-phosphate <=> D-Erythrose 4-phosphate + D-Xylulose 5-phosphate (R01067, EC 2.2.1.1). Catalysed by transketolase: C1O28_05625.
(2) D-Erythrose 4-phosphate + D-Fructose 6-phosphate <=> Sedoheptulose 7-phosphate + D-Glyceraldehyde 3-phosphate. Sedoheptulose 7-phosphate + D-Glyceraldehyde 3-phosphate <=> D-Erythrose 4-phosphate + D-Fructose 6-phosphate (R08575, EC 2.2.1.2). Catalysed by transaldolase: tal (C1O28_05620).
(3) Sedoheptulose 7-phosphate + D-Glyceraldehyde 3-phosphate <=> D-Ribose 5-phosphate + D-Xylulose 5-phosphate (R01641, EC 2.2.1.1). Catalysed by transketolase: C1O28_05625.
(4) D-Xylulose 5-phosphate <=> D-Ribulose 5-phosphate. D-Ribulose 5-phosphate <=> D-Xylulose 5-phosphate (R01529, EC 5.1.3.1). Catalysed by ribulose-phosphate 3-epimerase: rpe (C1O28_05380).
(5) D-Ribulose 5-phosphate <=> D-Ribose 5-phosphate. D-Ribose 5-phosphate <=> D-Ribulose 5-phosphate (R01056, EC 5.3.1.6). Catalysed by ribose 5-phosphate isomerase B: C1O28_06420.

## Serine biosynthesis, glycerate-3P => serine (module M00020, complete in this genome)
(1) 3-Phospho-D-glycerate <=> 3-Phosphonooxypyruvate. 3-Phospho-D-glycerate + NAD+ <=> 3-Phosphonooxypyruvate + NADH + H+ (R01513, EC 1.1.1.95). Catalysed by D-3-phosphoglycerate dehydrogenase / 2-oxoglutarate reductase: C1O28_03780.
(2) 3-Phosphonooxypyruvate <=> O-Phospho-L-serine. O-Phospho-L-serine + 2-Oxoglutarate <=> 3-Phosphonooxypyruvate + L-Glutamate (R04173, EC 2.6.1.52). Catalysed by phosphoserine aminotransferase: C1O28_02720.
(3) O-Phospho-L-serine => L-Serine. O-Phospho-L-serine + H2O <=> L-Serine + Orthophosphate (R00582, EC 3.1.3.3). Catalysed by phosphoserine phosphatase: serB (C1O28_05700).

## Citrate cycle, first carbon oxidation, oxaloacetate => 2-oxoglutarate (module M00010, complete in this genome)
(1) Oxaloacetate + Acetyl-CoA => Citrate. Citrate + CoA <=> Acetyl-CoA + H2O + Oxaloacetate (R00351, EC 2.3.3.1, 2.3.3.5). Catalysed by citrate synthase: C1O28_08425; 2-methylcitrate synthase: C1O28_06435.
(2) Citrate => Isocitrate. Citrate <=> cis-Aconitate + H2O (R01325, EC 4.2.1.3). Catalysed by aconitate hydratase: acnA (C1O28_06035). Then: Isocitrate <=> cis-Aconitate + H2O (R01900, EC 4.2.1.3). Catalysed by aconitate hydratase: acnA. Alternatively: Citrate <=> Isocitrate (R01324, EC 4.2.1.3). Catalysed by aconitate hydratase: acnA.
(3) Isocitrate => 2-Oxoglutarate. Isocitrate + NADP+ <=> Oxalosuccinate + NADPH + H+ (R01899, EC 1.1.1.42). Catalysed by isocitrate dehydrogenase: C1O28_02300. Then: Oxalosuccinate <=> 2-Oxoglutarate + CO2 (R00268, EC 1.1.1.42). Catalysed by isocitrate dehydrogenase: C1O28_02300. Alternatively: Isocitrate + NADP+ <=> 2-Oxoglutarate + CO2 + NADPH + H+ (R00267, EC 1.1.1.42). Catalysed by isocitrate dehydrogenase: C1O28_02300.

## Proline biosynthesis, glutamate => proline (module M00015, complete in this genome)
(1) L-Glutamate => L-Glutamyl 5-phosphate. ATP + L-Glutamate <=> ADP + L-Glutamyl 5-phosphate (R00239, EC 2.7.2.11). Catalysed by glutamate 5-kinase: proB (C1O28_05815).
(2) L-Glutamyl 5-phosphate => L-Glutamate 5-semialdehyde. L-Glutamate 5-semialdehyde + Orthophosphate + NADP+ <=> L-Glutamyl 5-phosphate + NADPH + H+ (R03313, EC 1.2.1.41). Catalysed by glutamate-5-semialdehyde dehydrogenase: C1O28_06255.
(3) L-Glutamate 5-semialdehyde => (S)-1-Pyrroline-5-carboxylate. L-Glutamate 5-semialdehyde <=> (S)-1-Pyrroline-5-carboxylate + H2O (R03314). Non-enzymatic.
(4) (S)-1-Pyrroline-5-carboxylate => L-Proline. L-Proline + NADP+ <=> (S)-1-Pyrroline-5-carboxylate + NADPH + H+ (R01251, EC 1.5.1.2). Catalysed by pyrroline-5-carboxylate reductase: C1O28_10810.

## Arginine biosynthesis, ornithine => arginine (module M00844, complete in this genome)
(1) Carbamoyl phosphate + L-Ornithine => L-Citrulline. Carbamoyl phosphate + L-Ornithine <=> Orthophosphate + L-Citrulline (R01398, EC 2.1.3.3). Catalysed by ornithine carbamoyltransferase: argF (C1O28_04350).
(2) L-Citrulline + L-Aspartate => N-(L-Arginino)succinate. ATP + L-Citrulline + L-Aspartate <=> AMP + Diphosphate + N-(L-Arginino)succinate (R01954, EC 6.3.4.5). Catalysed by argininosuccinate synthase: C1O28_04605.
(3) N-(L-Arginino)succinate => L-Arginine + Fumarate. N-(L-Arginino)succinate <=> Fumarate + L-Arginine (R01086, EC 4.3.2.1). Catalysed by argininosuccinate lyase: argH (C1O28_04355).

## Cysteine biosynthesis, serine => cysteine (module M00021, complete in this genome)
(1) L-Serine => O-Acetyl-L-serine. L-Serine + Acetyl-CoA <=> O-Acetyl-L-serine + CoA (R00586, EC 2.3.1.30). Catalysed by serine O-acetyltransferase: cysE (C1O28_10875).
(2) O-Acetyl-L-serine + Hydrogen sulfide => L-Cysteine. O-Acetyl-L-serine + Hydrogen sulfide <=> L-Cysteine + Acetate (R00897, EC 2.5.1.47). Catalysed by cysteine synthase: cysK (C1O28_10880).

## Methionine biosynthesis, aspartate => homoserine => methionine (module M00017, partly present)
(1) L-Aspartate => 4-Phospho-L-aspartate. Reaction R00480 (C1O28_09855), as in step 1 of module M00016.
(2) 4-Phospho-L-aspartate => L-Aspartate 4-semialdehyde. Reaction R02291 (C1O28_09850), as in step 2 of module M00016.
(3) L-Aspartate 4-semialdehyde => L-Homoserine. Reaction R01773 (C1O28_01730, C1O28_08300), as in step 3 of module M00018. Alternatively: Reaction R01775 (C1O28_01730, C1O28_08300), as in step 3 of module M00018.
(4) L-Homoserine => O-Succinyl-L-homoserine. Reaction R01777. No gene is listed for this step.
(5) O-Succinyl-L-homoserine => L-Cystathionine. O-Succinyl-L-homoserine + L-Cysteine <=> L-Cystathionine + Succinate (R03260, EC 2.5.1.48). Catalysed by cystathionine gamma-synthase: C1O28_10215.
(6) From the product of step 3: L-Homoserine => O-Phospho-L-homoserine. Reaction R01771 (C1O28_08290), as in step 4 of module M00018.
(7) O-Phospho-L-homoserine => L-Cystathionine. Reaction R13363. No gene is listed for this step.
(8) L-Cystathionine => L-Homocysteine. Reaction R01286. No gene is listed for this step.
(9) L-Homocysteine => L-Methionine. 5-Methyltetrahydropteroyltri-L-glutamate + L-Homocysteine <=> Tetrahydropteroyltri-L-glutamate + L-Methionine (R04405, EC 2.1.1.14). Catalysed by 5-methyltetrahydropteroyltriglutamate--homocysteine methyltransferase: C1O28_04235.

## Shikimate pathway, phosphoenolpyruvate + erythrose-4P => chorismate (module M00022, partly present)
(1) Phosphoenolpyruvate + D-Erythrose 4-phosphate => 2-Dehydro-3-deoxy-D-arabino-heptonate 7-phosphate. Phosphoenolpyruvate + D-Erythrose 4-phosphate + H2O <=> 2-Dehydro-3-deoxy-D-arabino-heptonate 7-phosphate + Orthophosphate (R01826, EC 2.5.1.54). Catalysed by 3-deoxy-7-phosphoheptulonate synthase: C1O28_04810.
(2) 2-Dehydro-3-deoxy-D-arabino-heptonate 7-phosphate => 3-Dehydroquinate. 2-Dehydro-3-deoxy-D-arabino-heptonate 7-phosphate <=> 3-Dehydroquinate + Orthophosphate (R03083, EC 4.2.3.4). Catalysed by 3-dehydroquinate synthase: C1O28_05260.
(3) 3-Dehydroquinate => 3-Dehydroshikimate. 3-Dehydroquinate <=> 3-Dehydroshikimate + H2O (R03084, EC 4.2.1.10). Catalysed by 3-dehydroquinate dehydratase II: aroQ (C1O28_03130).
(4) 3-Dehydroshikimate => Shikimate. Reaction R02413. No gene is listed for this step.
(5) Shikimate => Shikimate 3-phosphate. ATP + Shikimate <=> ADP + Shikimate 3-phosphate (R02412, EC 2.7.1.71). Catalysed by shikimate kinase: C1O28_05255.
(6) Shikimate 3-phosphate => 5-O-(1-Carboxyvinyl)-3-phosphoshikimate. Phosphoenolpyruvate + Shikimate 3-phosphate <=> Orthophosphate + 5-O-(1-Carboxyvinyl)-3-phosphoshikimate (R03460, EC 2.5.1.19). Catalysed by 3-phosphoshikimate 1-carboxyvinyltransferase: aroA (C1O28_08920).
(7) 5-O-(1-Carboxyvinyl)-3-phosphoshikimate => Chorismate. 5-O-(1-Carboxyvinyl)-3-phosphoshikimate <=> Chorismate + Orthophosphate (R01714, EC 4.2.3.5). Catalysed by chorismate synthase: C1O28_05250.

## Tryptophan biosynthesis, chorismate => tryptophan (module M00023, partly present)
(1) Chorismate => Anthranilate. Reaction R00985 or R00986. No gene is listed for this step.
(2) Anthranilate => N-(5-Phospho-D-ribosyl)anthranilate. N-(5-Phospho-D-ribosyl)anthranilate + Diphosphate <=> Anthranilate + 5-Phospho-alpha-D-ribose 1-diphosphate (R01073, EC 2.4.2.18). Catalysed by anthranilate phosphoribosyltransferase: trpD (C1O28_05000).
(3) N-(5-Phospho-D-ribosyl)anthranilate <=> 1-(2-Carboxyphenylamino)-1-deoxy-D-ribulose 5-phosphate (R03509, EC 5.3.1.24). Catalysed by phosphoribosyl isomerase A: C1O28_04265.
(4) 1-(2-Carboxyphenylamino)-1-deoxy-D-ribulose 5-phosphate => Indoleglycerol phosphate. 1-(2-Carboxyphenylamino)-1-deoxy-D-ribulose 5-phosphate <=> Indoleglycerol phosphate + CO2 + H2O (R03508, EC 4.1.1.48). Catalysed by indole-3-glycerol phosphate synthase: C1O28_05415.
(5) Indoleglycerol phosphate => L-Tryptophan. L-Serine + Indoleglycerol phosphate <=> L-Tryptophan + D-Glyceraldehyde 3-phosphate + H2O (R02722, EC 4.2.1.20). Catalysed by tryptophan synthase alpha chain: C1O28_05425; tryptophan synthase beta chain: trpB (C1O28_05420).

## Phenylalanine biosynthesis, chorismate => phenylpyruvate => phenylalanine (module M00024, partly present)
(1) Chorismate <=> Prephenate (R01715, EC 5.4.99.5). Catalysed by chorismate mutase: C1O28_12625; chorismate mutase: aroQ (C1O28_00845).
(2) Prephenate => Phenylpyruvate. Prephenate <=> Phenylpyruvate + H2O + CO2 (R01373, EC 4.2.1.51). Catalysed by prephenate dehydratase: C1O28_01310.
(3) Phenylpyruvate => L-Phenylalanine. L-Phenylalanine + 2-Oxoglutarate <=> Phenylpyruvate + L-Glutamate (R00694, EC 2.6.1.1, 2.6.1.9). Catalysed by aspartate aminotransferase: C1O28_01950, C1O28_10490; histidinol-phosphate aminotransferase: C1O28_04250, hisC.

## Tyrosine biosynthesis, chorismate => HPP => tyrosine (module M00025, partly present)
(1) Chorismate => Prephenate. Reaction R01715 (C1O28_12625, aroQ), as in step 1 of module M00024.
(2) Prephenate => 3-(4-Hydroxyphenyl)pyruvate. Prephenate + NAD+ <=> 3-(4-Hydroxyphenyl)pyruvate + CO2 + NADH + H+ (R01728, EC 1.3.1.12). Catalysed by prephenate dehydrogenase: C1O28_04450.
(3) 3-(4-Hydroxyphenyl)pyruvate => L-Tyrosine. L-Tyrosine + 2-Oxoglutarate <=> 3-(4-Hydroxyphenyl)pyruvate + L-Glutamate (R00734, EC 2.6.1.1, 2.6.1.9). Catalysed by aspartate aminotransferase: C1O28_01950, C1O28_10490; histidinol-phosphate aminotransferase: C1O28_04250, hisC.

## Isoleucine biosynthesis, pyruvate => 2-oxobutanoate (module M00535, partly present)
(1) Pyruvate => (R)-2-Methylmalate. Reaction R07399. No gene is listed for this step.
(2) (R)-2-Methylmalate => 2-Methylmaleate. (R)-2-Methylmalate <=> 2-Methylmaleate + H2O (R03896, EC 4.2.1.35). Catalysed by 3-isopropylmalate/(R)-2-methylmalate dehydratase large subunit: leuC (C1O28_01935), leuC (C1O28_07775); 3-isopropylmalate/(R)-2-methylmalate dehydratase small subunit: leuD (C1O28_01930), leuD (C1O28_07770).
(3) 2-Methylmaleate => D-erythro-3-Methylmalate. 2-Methylmaleate + H2O <=> D-erythro-3-Methylmalate (R03898, EC 4.2.1.35). Catalysed by 3-isopropylmalate/(R)-2-methylmalate dehydratase large subunit: leuC; 3-isopropylmalate/(R)-2-methylmalate dehydratase small subunit: leuD.
(4) D-erythro-3-Methylmalate => 2-Oxobutanoate. 2-Oxobutanoate + CO2 + NADH + H+ <=> D-erythro-3-Methylmalate + NAD+ (R00994, EC 1.1.1.85). Catalysed by 3-isopropylmalate dehydrogenase: C1O28_03830.

## Cysteine biosynthesis, methionine => cysteine (module M00609, partly present)
(1) L-Methionine => S-Adenosyl-L-methionine. Orthophosphate + Diphosphate + S-Adenosyl-L-methionine <=> ATP + L-Methionine + H2O (R00177, EC 2.5.1.6). Catalysed by S-adenosylmethionine synthetase: C1O28_05360.
(2) S-Adenosyl-L-methionine => S-Adenosyl-L-homocysteine. Reaction R10404. No gene is listed for this step.
(3) S-Adenosyl-L-homocysteine => S-Ribosyl-L-homocysteine. S-Adenosyl-L-homocysteine + H2O <=> S-Ribosyl-L-homocysteine + Adenine (R00194, EC 3.2.2.9). Catalysed by adenosylhomocysteine nucleosidase: mtnN (C1O28_13325).
(4) S-Ribosyl-L-homocysteine => L-Homocysteine. S-Ribosyl-L-homocysteine <=> (S)-4,5-Dihydroxypentane-2,3-dione + L-Homocysteine (R01291, EC 4.4.1.21). Catalysed by S-ribosylhomocysteine lyase: C1O28_13330.
(5) L-Homocysteine => L-Cystathionine. Reaction R10305. No gene is listed for this step.
(6) L-Cystathionine => L-Cysteine. Reaction R01001. No gene is listed for this step.

## Formaldehyde assimilation, ribulose monophosphate pathway (module M00345, partly present)
(1) D-Ribulose 5-phosphate + Formaldehyde <=> D-arabino-Hex-3-ulose 6-phosphate. Reaction R05338. No gene is listed for this step.
(2) D-arabino-Hex-3-ulose 6-phosphate <=> D-Fructose 6-phosphate. Reaction R05339. No gene is listed for this step.
(3) D-Fructose 6-phosphate <=> D-Fructose 1,6-bisphosphate. ATP + D-Fructose 6-phosphate <=> ADP + D-Fructose 1,6-bisphosphate (R00756, EC 2.7.1.11). Catalysed by ATP-dependent phosphofructokinase / diphosphate-dependent phosphofructokinase: C1O28_00690.
(4) D-Fructose 1,6-bisphosphate <=> D-Glyceraldehyde 3-phosphate. D-Fructose 1,6-bisphosphate <=> Glycerone phosphate + D-Glyceraldehyde 3-phosphate (R01068, EC 4.1.2.13). Catalysed by fructose-bisphosphate aldolase, class II: C1O28_08610.

## Further reactions
L-Threonine => 2-Oxobutanoate. L-Threonine <=> 2-Oxobutanoate + Ammonia (R00996, EC 4.3.1.19). Catalysed by threonine dehydratase: C1O28_08720.
L-Arogenate => L-Phenylalanine. L-Arogenate <=> L-Phenylalanine + H2O + CO2 (R00691, EC 4.2.1.51). Catalysed by prephenate dehydratase: C1O28_01310.
L-Serine + L-Homocysteine => L-Cystathionine. L-Serine + L-Homocysteine <=> L-Cystathionine + H2O (R01290, EC 4.2.1.22). Catalysed by cystathionine beta-synthase: C1O28_10220.
D-Ribose 5-phosphate => 5-Phospho-alpha-D-ribose 1-diphosphate. ATP + D-Ribose 5-phosphate <=> AMP + 5-Phospho-alpha-D-ribose 1-diphosphate (R01049, EC 2.7.6.1). Catalysed by ribose-phosphate pyrophosphokinase: C1O28_09435.
3-Methyl-2-oxobutanoic acid => alpha-Isopropylmalate. alpha-Isopropylmalate + CoA <=> Acetyl-CoA + 3-Methyl-2-oxobutanoic acid + H2O (R01213, EC 2.3.3.13). Catalysed by 2-isopropylmalate synthase: C1O28_01955, leuA (C1O28_07280).
alpha-Isopropylmalate => (2R,3S)-3-Isopropylmalate. (2R,3S)-3-Isopropylmalate <=> alpha-Isopropylmalate (R10170, EC 4.2.1.33). Catalysed by 3-isopropylmalate/(R)-2-methylmalate dehydratase large subunit: leuC; 3-isopropylmalate/(R)-2-methylmalate dehydratase small subunit: leuD.
(2R,3S)-3-Isopropylmalate => 4-Methyl-2-oxopentanoate. (2R,3S)-3-Isopropylmalate + NAD+ <=> 4-Methyl-2-oxopentanoate + CO2 + NADH + H+ (R10052, EC 1.1.1.85). Catalysed by 3-isopropylmalate dehydrogenase: C1O28_03830.
L-Aspartate <=> Oxaloacetate. L-Aspartate + 2-Oxoglutarate <=> Oxaloacetate + L-Glutamate (R00355, EC 2.6.1.1). Catalysed by aspartate aminotransferase: C1O28_01950, C1O28_10490.
L-Glutamate => L-Glutamine. ATP + L-Glutamate + Ammonia <=> ADP + Orthophosphate + L-Glutamine (R00253, EC 6.3.1.2). Catalysed by glutamine synthetase: glnA (C1O28_06145), C1O28_06185.
L-Glutamine => L-Glutamate. 2 L-Glutamate + NADP+ <=> L-Glutamine + 2-Oxoglutarate + NADPH + H+ (R00114, EC 1.4.1.13). Catalysed by glutamate synthase (NADPH) large chain: C1O28_05435; glutamate synthase (NADPH) small chain: gltD (C1O28_05440).
L-Threonine <=> Glycine. L-Threonine <=> Glycine + Acetaldehyde (R00751, EC 4.1.2.48). Catalysed by threonine aldolase: C1O28_12880.
Glycine <=> L-Serine. 5,10-Methylenetetrahydrofolate + Glycine + H2O <=> Tetrahydrofolate + L-Serine (R00945, EC 2.1.2.1). Catalysed by glycine hydroxymethyltransferase: C1O28_02335.
L-Serine => Pyruvate. L-Serine <=> Pyruvate + Ammonia (R00220, EC 4.3.1.17, 4.3.1.19). Catalysed by L-serine dehydratase: C1O28_09525; threonine dehydratase: C1O28_08720.
(S)-1-Pyrroline-5-carboxylate => L-Proline. L-Proline + NAD+ <=> (S)-1-Pyrroline-5-carboxylate + NADH + H+ (R01248, EC 1.5.1.2). Catalysed by pyrroline-5-carboxylate reductase: C1O28_10810.
O-Phospho-L-serine => L-Cysteine. O-Phospho-L-serine + Hydrogen sulfide <=> L-Cysteine + Orthophosphate (R07274, EC 2.5.1.47). Catalysed by cysteine synthase: cysK.
L-Histidinol => L-Histidine. L-Histidinol + 2 NAD+ + H2O <=> L-Histidine + 2 NADH + 2 H+ (R01158, EC 1.1.1.23). Catalysed by histidinol dehydrogenase: hisD.
L-Leucine <=> 4-Methyl-2-oxopentanoate. L-Leucine + 2-Oxoglutarate <=> 4-Methyl-2-oxopentanoate + L-Glutamate (R01090, EC 2.6.1.42). Catalysed by branched-chain amino acid aminotransferase: C1O28_03835.

## Modules complete in this genome
Valine/isoleucine biosynthesis, pyruvate => valine / 2-oxobutanoate => isoleucine (M00019)
Serine biosynthesis, glycerate-3P => serine (M00020)
Cysteine biosynthesis, serine => cysteine (M00021)
Histidine biosynthesis, PRPP => histidine (M00026)
Ornithine biosynthesis, glutamate => ornithine (M00028)
Citrate cycle, first carbon oxidation, oxaloacetate => 2-oxoglutarate (M00010)
Glycolysis, core module involving three-carbon compounds (M00002)
PRPP biosynthesis, ribose-5P => PRPP (M00005)
Pentose phosphate pathway, non-oxidative phase, fructose-6P => ribose-5P (M00007)
Proline biosynthesis, glutamate => proline (M00015)
Lysine biosynthesis, succinyl-DAP pathway, aspartate => lysine (M00016)
Threonine biosynthesis, aspartate => homoserine => threonine (M00018)
Isoleucine biosynthesis, threonine => 2-oxobutanoate => isoleucine (M00570)
Leucine biosynthesis, 2-oxoisovalerate => 2-oxoisocaproate (M00432)
Arginine biosynthesis, ornithine => arginine (M00844)
